# Glycerolipid metabolism - Lysobacter enzymogenes C3
KEGG pathway lez00561
Organism: Lysobacter enzymogenes C3 (Prokaryotes > Bacteria > other Gammaproteobacteria > Lysobacter)
Projected from a reference pathway through KEGG orthologs, so not all of it need apply to this organism.
Class: Metabolism > Lipid metabolism

[Acylglycerol degradation (module M00098, partly present)]
1. Triacylglycerol => 1,2-Diacyl-sn-glycerol. Triacylglycerol + H2O <=> 1,2-Diacyl-sn-glycerol + Fatty acid (R02250, EC 3.1.1.3). Catalysed by triacylglycerol lipase: GLE_1157, GLE_2027.
2. 1,2-Diacyl-sn-glycerol => 1-Acylglycerol. 1,2-Diacyl-sn-glycerol + H2O <=> 1-Acylglycerol + Fatty acid (R02687, EC 3.1.1.3). Catalysed by triacylglycerol lipase: GLE_1157, GLE_2027.
3. 1-Acylglycerol => Glycerol. Reaction R01351. No gene is listed for this step.

[Further reactions]
  sn-Glycerol 3-phosphate => 1-Acyl-sn-glycerol 3-phosphate. sn-Glycerol 3-phosphate + Acyl-CoA <=> 1-Acyl-sn-glycerol 3-phosphate + CoA (R00851, EC 2.3.1.15). Catalysed by glycerol-3-phosphate O-acyltransferase: GLE_0106.
  1,2-Diacyl-sn-glycerol => Triacylglycerol. Triacylglycerol + CoA <=> 1,2-Diacyl-sn-glycerol + Acyl-CoA (R02251, EC 2.3.1.20). Catalysed by wax synthase / diacylglycerol O-acyltransferase: GLE_2635.
  Glycerol => sn-Glycerol 3-phosphate. ATP + Glycerol <=> ADP + sn-Glycerol 3-phosphate (R00847, EC 2.7.1.30). Catalysed by glycerol kinase: glpK (GLE_0812).
  Acyl phosphate + sn-Glycerol 3-phosphate => 1-Acyl-sn-glycerol 3-phosphate. Acyl phosphate + sn-Glycerol 3-phosphate <=> 1-Acyl-sn-glycerol 3-phosphate + Orthophosphate (R12241, EC 2.3.1.275). Catalysed by acyl phosphate:glycerol-3-phosphate acyltransferase: GLE_4337.
  1,2-Diacyl-sn-glycerol => Phosphatidate. ATP + 1,2-Diacyl-sn-glycerol <=> ADP + Phosphatidate (R02240, EC 2.7.1.107). Catalysed by diacylglycerol kinase (ATP): GLE_3928.
  1,2-Diacyl-sn-glycerol => 1,2-Diacyl-3-alpha-D-glucosyl-sn-glycerol. UDP-glucose + 1,2-Diacyl-sn-glycerol <=> UDP + 1,2-Diacyl-3-alpha-D-glucosyl-sn-glycerol (R10850, EC 2.4.1.337). Catalysed by 1,2-diacylglycerol 3-alpha-glucosyltransferase: GLE_2075.
  D-Glycerate => 3-Phospho-D-glycerate. ATP + D-Glycerate <=> ADP + 3-Phospho-D-glycerate (R01514, EC 2.7.1.31). Catalysed by D-glycerate 3-kinase: GLE_1153.
  Glycerol <=> D-Glyceraldehyde. Glycerol + NADP+ <=> D-Glyceraldehyde + NADPH + H+ (R01041, EC 1.1.1.2). Catalysed by alcohol dehydrogenase (NADP+): GLE_0667.
